One subsystem of GCF_902166045.1 (pascalaldo/bigg_models_data), a genome-scale metabolic model of an organism or community that the file does not name: 3 reactions.
The model file names no subsystems; reactions are grouped by the subsystem or pathway that their identifiers have in BiGG, VMH, KEGG or MetaCyc, so a group may be only a fragment of its pathway.

1. Carboxymycobactin Fe loading reaction  spontaneous
   Carboxymycobactin T (R=8 carbon, final carbon is carboxyl group) + Iron (Fe3+) → Iron(III) chelated carboxymycobactin T (R=8 carbon, final carbon is carboxyl group)  (extracellular space)
   Genes: none (spontaneous)

2. Ferripyoverdine complex formation  P putida KT2440 specific
   Iron (Fe3+) + Pyoverdine P putida specific ⇌ Ferrypyoverdine P putida KT2440 specific  (extracellular space)
   Genes: none (spontaneous)

3. Mycobactin Fe loading reaction  spontaneous
   Iron (Fe3+) + Mycobactin T → Iron III chelated mycobactin T  (extracellular space)
   Genes: none (spontaneous)

Subsystem: Iron uptake and metabolism